Murein Biosynthesis in an organism or community that the file does not name
Subsystem of SRR9222208.asm1 (Gibbons-Lab/2021_microbiome_course_data), a genome-scale metabolic model of an organism or community that the file does not name. It holds 12 reactions and 10 genes.
The model file names no subsystems; reactions are grouped by the subsystem or pathway that their identifiers have in BiGG, VMH, KEGG or MetaCyc, so a group may be only a fragment of its pathway.

- H2O + Two linked disacharide pentapeptide and tripeptide murein units (uncrosslinked, middle of chain) => D-Alanine + Two linked disacharide tetrapeptide and tripeptide murein units (uncrosslinked, middle of chain) in the periplasm. Murein D,D-carboxypeptidase (murein5p3p) (periplasm) (EC 3.4.16.4), encoded by k141_1139_56 or k141_206_26 or k141_372_32 or k141_654_2.
- H2O + Two linked disacharide tetrapeptide and tripeptide murein units (uncrosslinked, middle of chain) => D-Alanine + Two linked disacharide tripeptide murein units (uncrosslinked, middle of chain) in the periplasm. Murein L,D-carboxypeptidase (murein4p3p) (periplasm) (EC 3.4.17.13), no gene assigned.
- 2 Undecaprenyl-diphospho-N-acetylmuramoyl-(N-acetylglucosamine)-L-ala-D-glu-meso-2,6-diaminopimeloyl-D-ala-D-ala [cytosol] => 2 H+ [cytosol] + Two linked disacharide pentapeptide murein units (uncrosslinked, middle of chain) [periplasm] + 2 Undecaprenyl diphosphate [cytosol]. Murein polymerizing transglycosylase, encoded by k141_1085_86 or k141_1140_137 or k141_1140_66 or k141_979_29 or (k141_1085_86 and k141_1140_137) or (k141_1085_86 and k141_979_29).
- Two linked disacharide pentapeptide murein units (uncrosslinked, middle of chain) => D-Alanine + Two disacharide linked murein units, pentapeptide crosslinked tetrapeptide (A2pm->D-ala) (middle of chain) in the periplasm. Murein crosslinking transpeptidase 1A:(A2pm->D-ala) (periplasm), encoded by k141_1140_137 or k141_1438_24 or k141_188_1 or k141_979_29 or (k141_1140_137 and k141_1438_24).
- H2O + Two disacharide linked murein units, pentapeptide crosslinked tetrapeptide (A2pm->D-ala) (middle of chain) => D-Alanine + Two disacharide linked murein units, tetrapeptide corsslinked tetrapeptide (A2pm->D-ala) (middle of chain) in the periplasm. Murein D,D-carboxypeptidase (murein5px4p) (periplasm) (EC 3.4.16.4), encoded by k141_1139_56 or k141_206_26 or k141_372_32 or k141_654_2.
- Two linked disacharide pentapeptide murein units (uncrosslinked, middle of chain) => D-Alanyl-D-alanine + Two disacharide linked murein units, pentapeptide corsslinked tripeptide (A2pm->A2pm) (middle of chain) in the periplasm. Murein crosslinking transpeptidase 1B:(A2pm->A2pm) (periplasm), encoded by k141_1140_137 or k141_979_29.
- H2O + Two linked disacharide pentapeptide murein units (uncrosslinked, middle of chain) => D-Alanine + Two linked disacharide pentapeptide and tetrapeptide murein units (uncrosslinked, middle of chain) in the periplasm. Murein D,D-carboxypeptidase (murein5p5p) (periplasm) (EC 3.4.16.4), encoded by k141_1139_56 or k141_206_26 or k141_372_32 or k141_654_2.
- H2O + Two linked disacharide pentapeptide and tetrapeptide murein units (uncrosslinked, middle of chain) => D-Alanine + Two linked disacharide tetrapeptide murein units (uncrosslinked, middle of chain) in the periplasm. Murein D,D-carboxypeptidase (murein5p4p) (periplasm) (EC 3.4.16.4), encoded by k141_1139_56 or k141_206_26 or k141_372_32 or k141_654_2.
- H2O + Two linked disacharide tetrapeptide murein units (uncrosslinked, middle of chain) => D-Alanine + Two linked disacharide tetrapeptide and tripeptide murein units (uncrosslinked, middle of chain) in the periplasm. Murein L,D-carboxypeptidase (murein4p4p) (periplasm) (EC 3.4.17.13), no gene assigned.
- Two linked disacharide pentapeptide murein units (uncrosslinked, middle of chain) [periplasm] + Undecaprenyl-diphospho-N-acetylmuramoyl-(N-acetylglucosamine)-L-ala-D-glu-meso-2,6-diaminopimeloyl-D-ala-D-ala [cytosol] => H+ [cytosol] + Three linked disacharide pentapeptide murein units (uncrosslinked, middle of chain) [periplasm] + Undecaprenyl diphosphate [cytosol]. Murein polymerizing transglycosylase 2 (three linked units), encoded by k141_1085_86 or k141_1140_137 or k141_979_29 or (k141_1085_86 and k141_1140_137) or (k141_1085_86 and k141_979_29).
- Three linked disacharide pentapeptide murein units (uncrosslinked, middle of chain) => 2 D-Alanine + Three disacharide linked murein units (pentapeptide crosslinked tetrapeptide (A2pm->D-ala) tetrapeptide corsslinked tetrapeptide (A2pm->D-ala)) (middle of chain) in the periplasm. Murein crosslinking transpeptidase 1A:(A2pm->D-ala) (periplasm), encoded by k141_1140_137 or k141_1438_24 or k141_188_1 or k141_979_29 or (k141_1140_137 and k141_1438_24).
- H2O + Three disacharide linked murein units (pentapeptide crosslinked tetrapeptide (A2pm->D-ala) tetrapeptide corsslinked tetrapeptide (A2pm->D-ala)) (middle of chain) => D-Alanine + Three disacharide linked murein units (tetrapeptide crosslinked tetrapeptide (A2pm->D-ala) & tetrapeptide corsslinked tetrapeptide (A2pm->D-ala)) (middle of chain) in the periplasm. Murein D,D-carboxypeptidase (murein5px4px4p) (periplasm) (EC 3.4.16.4), encoded by k141_1139_56 or k141_206_26 or k141_372_32 or k141_654_2.

Genes: k141_1140_137, k141_1438_24, k141_188_1, k141_979_29, k141_1139_56, k141_206_26, k141_372_32, k141_654_2, k141_1085_86, k141_1140_66